Cardiolipin Biosynthesis CL(18:1(11Z)/16:0/22:5(7Z,10Z,13Z,16Z,19Z)/18:1(9Z)) (SMP0093921, PW094942)

Organism: Rattus norvegicus
Category: Metabolite Pathway / Metabolic

Description
Cardiolipin (CL) is an important component of the inner mitochondrial membrane where it constitutes about 20% of the total lipid composition. It is essential for the optimal function of numerous enzymes that are involved in mitochondrial energy metabolism (Wikipedia). Cardiolipin biosynthesis occurs mainly in the mitochondria, but there also exists an alternative synthesis route for CDP-diacylglycerol that takes place in the endoplasmic reticulum. This second route may supplement this pathway. All membrane-localized enzymes are coloured dark green in the image. First, dihydroxyacetone phosphate (or glycerone phosphate) from glycolysis is used by the cytosolic enzyme glycerol-3-phosphate dehydrogenase [NAD(+)] to synthesize sn-glycerol 3-phosphate. Second, the mitochondrial outer membrane enzyme glycerol-3-phosphate acyltransferase esterifies an acyl-group to the sn-1 position of sn-glycerol 3-phosphate to form 1-acyl-sn-glycerol 3-phosphate (lysophosphatidic acid or LPA). Third, the enzyme 1-acyl-sn-glycerol-3-phosphate acyltransferase converts LPA into phosphatidic acid (PA or 1,2-diacyl-sn-glycerol 3-phosphate) by esterifying an acyl-group to the sn-2 position of the glycerol backbone. PA is then transferred to the inner mitochondrial membrane to continue cardiolipin synthesis. Fourth, magnesium-dependent phosphatidate cytidylyltransferase catalyzes the conversion of PA into CDP-diacylglycerol. Fifth, CDP-diacylglycerol--glycerol-3-phosphate 3-phosphatidyltransferase synthesizes phosphatidylglycerophosphate (PGP). Sixth, phosphatidylglycerophosphatase and protein-tyrosine phosphatase dephosphorylates PGP to form phosphatidylglycerol (PG). Last, cardiolipin synthase catalyzes the synthesis of cardiolipin by transferring a phosphatidyl group from a second CDP-diacylglycerol to PG. It requires a divalent metal cation cofactor.

Proteins
Phosphatidate cytidylyltransferase (Cds2, G3V8W2); Phosphatidylglycerophosphatase and protein-tyrosine phosphatase 1 (Ptpmt1, G3V7B6); CDP-diacylglycerol--glycerol-3-phosphate 3-phosphatidyltransferase (Pgs1, D4A5W8); Cardiolipin synthase (CMP-forming) (Crls1, Q5U2V5); Glycerol-3-phosphate dehydrogenase [NAD(+)] (Gpd1l, D3ZAP9); Glycerol-3-phosphate acyltransferase 2, mitochondrial (Gpat2, D3ZI76); 1-acylglycerol-3-phosphate O-acyltransferase 1

Metabolites
CDP-DG(18:1(11Z)/16:0); CDP-DG(22:5(7Z,10Z,13Z,16Z,19Z)/18:1(9Z)); CL(18:1(11Z)/16:0/22:5(7Z,10Z,13Z,16Z,19Z)/18:1(9Z)); Coenzyme A; Cytidine monophosphate; Cytidine triphosphate; Dihydroxyacetone phosphate; Glycerol 3-phosphate; Hydrogen Ion; LPA(18:1(11Z)/0:0); NAD; NADH; PA(18:1(11Z)/16:0); PG(18:1(11Z)/16:0); PGP(18:1(11Z)/16:0); Palmityl-CoA; Phosphate; Pyrophosphate; Water; cis-Vaccenoyl-CoA

Reactions and transport
1. NADH + Dihydroxyacetone phosphate + Hydrogen Ion => NAD + Glycerol 3-phosphate; catalysed by Glycerol-3-phosphate dehydrogenase [NAD(+)], cytoplasmic (Gpd1l)
2. Glycerol 3-phosphate + cis-Vaccenoyl-CoA => Coenzyme A + LPA(18:1(11Z)/0:0); catalysed by Glycerol-3-phosphate acyltransferase 2, mitochondrial (Gpat2)
3. Palmityl-CoA + LPA(18:1(11Z)/0:0) => Coenzyme A + PA(18:1(11Z)/16:0); catalysed by 1-acylglycerol-3-phosphate O-acyltransferase 1
4. Transport: PA(18:1(11Z)/16:0) [Mitochondrial Outer Membrane] => PA(18:1(11Z)/16:0) [Mitochondrial Inner Membrane]
5. Cytidine triphosphate + PA(18:1(11Z)/16:0) => CDP-DG(18:1(11Z)/16:0) + Pyrophosphate; catalysed by Phosphatidate cytidylyltransferase (Cds2); EC 2.7.7.41
6. CDP-DG(18:1(11Z)/16:0) + Glycerol 3-phosphate => Cytidine monophosphate + PGP(18:1(11Z)/16:0); catalysed by CDP-diacylglycerol--glycerol-3-phosphate 3-phosphatidyltransferase (Pgs1); EC 2.7.8.5
7. Water + PGP(18:1(11Z)/16:0) => PG(18:1(11Z)/16:0) + Phosphate; catalysed by Phosphatidylglycerophosphatase and protein-tyrosine phosphatase 1 (Ptpmt1)
8. PG(18:1(11Z)/16:0) + CDP-DG(22:5(7Z,10Z,13Z,16Z,19Z)/18:1(9Z)) => Cytidine monophosphate + CL(18:1(11Z)/16:0/22:5(7Z,10Z,13Z,16Z,19Z)/18:1(9Z)); catalysed by Cardiolipin synthase (CMP-forming) (Crls1)

Linked pathways
Glycolysis via Dihydroxyacetone phosphate

References
PMID 15057822, PMID 22673903, PMID 15489334, PMID 15632090